A KEGG organism pathway
Organism: Crateriforma spongiae (Prokaryotes > Bacteria > Planctomycetota > Crateriforma)
The steps and any description are KEGG's general ones. This genome's genes are matched to them by orthology.
Only part of this genome's gene assignments is listed here. (part 2 of 3)

Reaction sequence 22
4) From the substrate of step 2: Glycine + Tetrahydrofolate <=> Ammonia + 5,10-Methylenetetrahydrofolate. Glycine + Tetrahydrofolate + NAD+ <=> 5,10-Methylenetetrahydrofolate + Ammonia + CO2 + NADH + H+ (R01221, EC 1.4.1.27). Catalysed by dihydrolipoyl dehydrogenase: lpdA; glycine cleavage system T protein (aminomethyltransferase): gcvT.

Reaction sequence 23 (genes listed for only part of it)
1) D-Galactose <=> alpha-D-Galactose (R10619, EC 5.1.3.3). Catalysed by aldose 1-epimerase: ACLV6H_09085.
2) alpha-D-Galactose <=> alpha-D-Galactose 1-phosphate. ATP + alpha-D-Galactose <=> ADP + alpha-D-Galactose 1-phosphate (R01092, EC 2.7.1.6). Catalysed by galactokinase: galK (ACLV6H_22145).
3) alpha-D-Galactose 1-phosphate + UDP-glucose <=> UDP-alpha-D-galactose + D-Glucose 1-phosphate. Reaction R00955.
4) UDP-alpha-D-galactose <=> UDP-glucose. UDP-glucose <=> UDP-alpha-D-galactose (R00291, EC 5.1.3.2). Catalysed by UDP-glucose 4-epimerase: galE (ACLV6H_14400).

Reaction sequence 24 (genes listed for only part of it)
1) Chorismate <=> 3-[(1-Carboxyvinyl)oxy]benzoate. Reaction R10666.
2) 3-[(1-Carboxyvinyl)oxy]benzoate <=> 6-Amino-6-deoxyfutalosine. S-Adenosyl-L-methionine + 3-[(1-Carboxyvinyl)oxy]benzoate + H2O <=> 6-Amino-6-deoxyfutalosine + L-Methionine + HCO3- (R10667, EC 2.5.1.120). Catalysed by aminodeoxyfutalosine synthase: mqnE (ACLV6H_13990).
3) 6-Amino-6-deoxyfutalosine <=> Futalosine. Reaction R10695.
4) Futalosine <=> Dehypoxanthine futalosine. Futalosine + H2O <=> Dehypoxanthine futalosine + Hypoxanthine (R08587, EC 3.2.2.26). Catalysed by futalosine hydrolase: mqnB (ACLV6H_03895).
5) Dehypoxanthine futalosine <=> Cyclic dehypoxanthine futalosine. Dehypoxanthine futalosine + S-Adenosyl-L-methionine <=> Cyclic dehypoxanthine futalosine + 5'-Deoxyadenosine + L-Methionine (R08588, EC 1.21.98.1). Catalysed by cyclic dehypoxanthinyl futalosine synthase: mqnC (ACLV6H_15495).
6) Cyclic dehypoxanthine futalosine <=> 1,4-Dihydroxy-6-naphthoate. Reaction R08589.

Reaction sequence 25 (genes listed for only part of it)
1) L-Methionine <=> S-Adenosyl-L-methionine. Orthophosphate + Diphosphate + S-Adenosyl-L-methionine <=> ATP + L-Methionine + H2O (R00177, EC 2.5.1.6). Catalysed by S-adenosylmethionine synthetase: metK (ACLV6H_04095).
2) S-Adenosyl-L-methionine <=> S-Adenosyl-L-homocysteine. Reaction R04858.
3) S-Adenosyl-L-homocysteine <=> L-Homocysteine. S-Adenosyl-L-homocysteine + H2O <=> Adenosine + L-Homocysteine (R00192, EC 3.13.2.1). Catalysed by adenosylhomocysteinase: ahcY (ACLV6H_22875).
4) L-Serine + L-Homocysteine <=> L-Cystathionine. Reaction R01290.

Reaction sequence 26 (genes listed for only part of it)
1) L-Glutamate <=> L-Glutamyl 5-phosphate. ATP + L-Glutamate <=> ADP + L-Glutamyl 5-phosphate (R00239, EC 2.7.2.11). Catalysed by glutamate 5-kinase: proB (ACLV6H_04130).
2) L-Glutamyl 5-phosphate <=> L-Glutamate 5-semialdehyde. Reaction R03313.
3) L-Glutamate 5-semialdehyde <=> (S)-1-Pyrroline-5-carboxylate. L-Glutamate 5-semialdehyde <=> (S)-1-Pyrroline-5-carboxylate + H2O (R03314). Non-enzymatic.
4) (S)-1-Pyrroline-5-carboxylate <=> L-Proline. L-Proline + NADP+ <=> (S)-1-Pyrroline-5-carboxylate + NADPH + H+ (R01251, EC 1.5.1.2). Catalysed by pyrroline-5-carboxylate reductase: proC (ACLV6H_24765).

Reaction sequence 27 (genes listed for only part of it)
1) Octanoyl-[acp] <=> [Lipoyl-carrier protein E2]-N6-octanoyl-L-lysine. Reaction R12427.
2) [Lipoyl-carrier protein E2]-N6-octanoyl-L-lysine <=> Enzyme N6-(dihydrolipoyl)lysine. [Lipoyl-carrier protein E2]-N6-octanoyl-L-lysine + [Fe-S] cluster scaffold protein carrying a [4Fe-4S]2+ cluster + 2 S-Adenosyl-L-methionine + 2 Reduced [2Fe-2S] ferredoxin + 8 H+ <=> Enzyme N6-(dihydrolipoyl)lysine + [Fe-S] cluster scaffold protein + 2 Hydrogen sulfide + 4 Fe2+ + 2 L-Methionine + 2 5'-Deoxyadenosine + 2 Oxidized [2Fe-2S] ferredoxin (R12423, EC 2.8.1.8). Catalysed by lipoyl synthase: lipA (ACLV6H_10935).
3) From the substrate of step 1: Octanoyl-[acp] <=> [Glycine cleavage system H]-N6-octanoyl-L-lysine. Reaction R12428.
4) [Glycine cleavage system H]-N6-octanoyl-L-lysine <=> Dihydrolipoylprotein. [Glycine cleavage system H]-N6-octanoyl-L-lysine + [Fe-S] cluster scaffold protein carrying a [4Fe-4S]2+ cluster + 2 S-Adenosyl-L-methionine + 2 Reduced [2Fe-2S] ferredoxin + 8 H+ <=> Dihydrolipoylprotein + [Fe-S] cluster scaffold protein + 2 Hydrogen sulfide + 4 Fe2+ + 2 L-Methionine + 2 5'-Deoxyadenosine + 2 Oxidized [2Fe-2S] ferredoxin (R12424, EC 2.8.1.8). Catalysed by lipoyl synthase: lipA.

Further reactions
* Acetyl-[acyl-carrier protein] + Malonyl-[acyl-carrier protein] <=> Acetoacetyl-[acp]. Acetyl-[acyl-carrier protein] + Malonyl-[acyl-carrier protein] <=> Acetoacetyl-[acp] + CO2 + Acyl-carrier protein (R04355, EC 2.3.1.179). Catalysed by 3-oxoacyl-[acyl-carrier-protein] synthase II: ACLV6H_03820.
* Butyryl-[acp] + Malonyl-[acyl-carrier protein] <=> 3-Oxohexanoyl-[acp]. Butyryl-[acp] + Malonyl-[acyl-carrier protein] <=> 3-Oxohexanoyl-[acp] + CO2 + Acyl-carrier protein (R04952, EC 2.3.1.179). Catalysed by 3-oxoacyl-[acyl-carrier-protein] synthase II: ACLV6H_03820.
* Hexanoyl-[acp] + Malonyl-[acyl-carrier protein] <=> 3-Oxooctanoyl-[acp]. Hexanoyl-[acp] + Malonyl-[acyl-carrier protein] <=> 3-Oxooctanoyl-[acp] + CO2 + Acyl-carrier protein (R04957, EC 2.3.1.179). Catalysed by 3-oxoacyl-[acyl-carrier-protein] synthase II: ACLV6H_03820.
* Octanoyl-[acp] + Malonyl-[acyl-carrier protein] <=> 3-Oxodecanoyl-[acp]. Octanoyl-[acp] + Malonyl-[acyl-carrier protein] <=> 3-Oxodecanoyl-[acp] + CO2 + Acyl-carrier protein (R04960, EC 2.3.1.179). Catalysed by 3-oxoacyl-[acyl-carrier-protein] synthase II: ACLV6H_03820.
* Decanoyl-[acp] + Malonyl-[acyl-carrier protein] <=> 3-Oxododecanoyl-[acp]. Decanoyl-[acp] + Malonyl-[acyl-carrier protein] <=> 3-Oxododecanoyl-[acp] + CO2 + Acyl-carrier protein (R04963, EC 2.3.1.179). Catalysed by 3-oxoacyl-[acyl-carrier-protein] synthase II: ACLV6H_03820.
* Dodecanoyl-[acyl-carrier protein] + Malonyl-[acyl-carrier protein] <=> 3-Oxotetradecanoyl-[acp]. Dodecanoyl-[acyl-carrier protein] + Malonyl-[acyl-carrier protein] <=> 3-Oxotetradecanoyl-[acp] + CO2 + Acyl-carrier protein (R04726, EC 2.3.1.179). Catalysed by 3-oxoacyl-[acyl-carrier-protein] synthase II: ACLV6H_03820.
* Tetradecanoyl-[acp] + Malonyl-[acyl-carrier protein] <=> 3-Oxohexadecanoyl-[acp]. Tetradecanoyl-[acp] + Malonyl-[acyl-carrier protein] <=> 3-Oxohexadecanoyl-[acp] + CO2 + Acyl-carrier protein (R04968, EC 2.3.1.179). Catalysed by 3-oxoacyl-[acyl-carrier-protein] synthase II: ACLV6H_03820.
* Acetyl-CoA <=> Malonyl-CoA. ATP + Acetyl-CoA + HCO3- <=> ADP + Orthophosphate + Malonyl-CoA (R00742, EC 6.4.1.2). Catalysed by acetyl-CoA carboxylase, biotin carboxylase subunit: accC (ACLV6H_16935); acetyl-CoA carboxylase carboxyl transferase subunit beta: accD (ACLV6H_02350); acetyl-CoA carboxylase biotin carboxyl carrier protein: accB (ACLV6H_16930).
* Pyruvate <=> Phosphoenolpyruvate. ATP + Pyruvate + Orthophosphate <=> AMP + Phosphoenolpyruvate + Diphosphate (R00206, EC 2.7.9.1). Catalysed by pyruvate, orthophosphate dikinase: ppdK (ACLV6H_16110).
* 2-Oxoglutarate <=> L-Glutamate. L-Glutamate + NADP+ + H2O <=> 2-Oxoglutarate + Ammonia + NADPH + H+ (R00248, EC 1.4.1.13, 1.4.1.3). Catalysed by glutamate dehydrogenase (NAD(P)+): ACLV6H_09165; glutamate synthase (NADPH) small chain: gltA (ACLV6H_11875).
* D-Erythrose 4-phosphate + Glycerone phosphate <=> Sedoheptulose 1,7-bisphosphate. Sedoheptulose 1,7-bisphosphate <=> Glycerone phosphate + D-Erythrose 4-phosphate (R01829, EC 4.1.2.13). Catalysed by fructose-bisphosphate aldolase, class II: fba.
* 6-(Hydroxymethyl)-7,8-dihydropterin <=> 6-Hydroxymethyl-7,8-dihydropterin diphosphate. ATP + 6-(Hydroxymethyl)-7,8-dihydropterin <=> AMP + 6-Hydroxymethyl-7,8-dihydropterin diphosphate (R03503, EC 2.7.6.3). Catalysed by 2-amino-4-hydroxy-6-hydroxymethyldihydropteridine diphosphokinase: folK (ACLV6H_04315).
* 6-(Hydroxymethyl)-7,8-dihydropterin <=> Dihydropteroate. 6-(Hydroxymethyl)-7,8-dihydropterin + 4-Aminobenzoate <=> Dihydropteroate + H2O (R03066, EC 2.5.1.15). Catalysed by dihydropteroate synthase: folP (ACLV6H_10615).
* 6-Hydroxymethyl-7,8-dihydropterin diphosphate <=> Dihydropteroate. 6-Hydroxymethyl-7,8-dihydropterin diphosphate + 4-Aminobenzoate <=> Diphosphate + Dihydropteroate (R03067, EC 2.5.1.15). Catalysed by dihydropteroate synthase: folP.
* S-Methyl-5-thio-D-ribose 1-phosphate <=> S-Methyl-5-thio-D-ribulose 1-phosphate (R04420, EC 5.3.1.23). Catalysed by methylthioribose-1-phosphate isomerase: mtnA (ACLV6H_23185).
* Uroporphyrinogen III <=> Precorrin 2. 2 S-Adenosyl-L-methionine + Uroporphyrinogen III <=> 2 S-Adenosyl-L-homocysteine + Precorrin 2 (R03194, EC 2.1.1.107). Catalysed by uroporphyrinogen III methyltransferase / synthase: cobA.
* 2-(Formamido)-N1-(5'-phosphoribosyl)acetamidine <=> Aminoimidazole ribotide. ATP + 2-(Formamido)-N1-(5'-phosphoribosyl)acetamidine <=> ADP + Orthophosphate + Aminoimidazole ribotide (R04208, EC 6.3.3.1). Catalysed by phosphoribosylformylglycinamidine cyclo-ligase: purM (ACLV6H_19740).
* 1-(5-Phospho-D-ribosyl)-5-amino-4-imidazolecarboxylate <=> 1-(5'-Phosphoribosyl)-5-amino-4-(N-succinocarboxamide)-imidazole. ATP + 1-(5-Phospho-D-ribosyl)-5-amino-4-imidazolecarboxylate + L-Aspartate <=> ADP + Orthophosphate + 1-(5'-Phosphoribosyl)-5-amino-4-(N-succinocarboxamide)-imidazole (R04591, EC 6.3.2.6). Catalysed by phosphoribosylaminoimidazole-succinocarboxamide synthase: ACLV6H_13500.
* 1-(5'-Phosphoribosyl)-5-amino-4-(N-succinocarboxamide)-imidazole <=> 1-(5'-Phosphoribosyl)-5-amino-4-imidazolecarboxamide. 1-(5'-Phosphoribosyl)-5-amino-4-(N-succinocarboxamide)-imidazole <=> Fumarate + 1-(5'-Phosphoribosyl)-5-amino-4-imidazolecarboxamide (R04559, EC 4.3.2.2). Catalysed by adenylosuccinate lyase: purB.
* 1-(5'-Phosphoribosyl)-5-amino-4-imidazolecarboxamide <=> 1-(5'-Phosphoribosyl)-5-formamido-4-imidazolecarboxamide. 10-Formyltetrahydrofolate + 1-(5'-Phosphoribosyl)-5-amino-4-imidazolecarboxamide <=> Tetrahydrofolate + 1-(5'-Phosphoribosyl)-5-formamido-4-imidazolecarboxamide (R04560, EC 2.1.2.3). Catalysed by phosphoribosylaminoimidazolecarboxamide formyltransferase / IMP cyclohydrolase: purH (ACLV6H_08155).
* 1-(5'-Phosphoribosyl)-5-formamido-4-imidazolecarboxamide <=> IMP. IMP + H2O <=> 1-(5'-Phosphoribosyl)-5-formamido-4-imidazolecarboxamide (R01127, EC 3.5.4.10). Catalysed by phosphoribosylaminoimidazolecarboxamide formyltransferase / IMP cyclohydrolase: purH.
* 15-cis-Phytoene <=> all-trans-Phytofluene. 15-cis-Phytoene + Acceptor <=> all-trans-Phytofluene + Reduced acceptor (R09692, EC 1.3.99.28, 1.3.99.29, 1.3.99.31). Catalysed by phytoene desaturase: ACLV6H_17075.
* all-trans-Phytofluene <=> all-trans-zeta-Carotene. all-trans-Phytofluene + Acceptor <=> all-trans-zeta-Carotene + Reduced acceptor (R04787, EC 1.3.99.28, 1.3.99.29, 1.3.99.31). Catalysed by phytoene desaturase: ACLV6H_17075.
* all-trans-zeta-Carotene <=> all-trans-Neurosporene. all-trans-zeta-Carotene + Reduced acceptor + Oxygen <=> all-trans-Neurosporene + 2 H2O + Acceptor (R04798, EC 1.3.99.26, 1.3.99.28, 1.3.99.31). Catalysed by phytoene desaturase: ACLV6H_17075.
* all-trans-Neurosporene <=> Lycopene. all-trans-Neurosporene + Reduced acceptor + Oxygen <=> Lycopene + Acceptor + 2 H2O (R04800, EC 1.3.99.26, 1.3.99.31). Catalysed by phytoene desaturase: ACLV6H_17075.
* Pyruvate <=> (S)-2-Acetolactate. (S)-2-Acetolactate + CO2 <=> 2 Pyruvate (R00226, EC 2.2.1.6). Catalysed by acetolactate synthase I/III small subunit: ilvN (ACLV6H_18520).
* (S)-2-Acetolactate <=> 3-Hydroxy-3-methyl-2-oxobutanoic acid (R05071, EC 1.1.1.86). Catalysed by ketol-acid reductoisomerase: ilvC (ACLV6H_18525).
* 3-Hydroxy-3-methyl-2-oxobutanoic acid => (R)-2,3-Dihydroxy-3-methylbutanoate. (R)-2,3-Dihydroxy-3-methylbutanoate + NADP+ <=> 3-Hydroxy-3-methyl-2-oxobutanoic acid + NADPH + H+ (R04440, EC 1.1.1.86). Catalysed by ketol-acid reductoisomerase: ilvC.
* (S)-2-Acetolactate => (R)-2,3-Dihydroxy-3-methylbutanoate. (R)-2,3-Dihydroxy-3-methylbutanoate + NADP+ <=> (S)-2-Acetolactate + NADPH + H+ (R04439, EC 1.1.1.86). Catalysed by ketol-acid reductoisomerase: ilvC.
* 2-Oxobutanoate <=> (S)-2-Aceto-2-hydroxybutanoate. Pyruvate + 2-Oxobutanoate <=> (S)-2-Aceto-2-hydroxybutanoate + CO2 (R08648, EC 2.2.1.6). Catalysed by acetolactate synthase I/III small subunit: ilvN.
* (S)-2-Aceto-2-hydroxybutanoate <=> (R)-3-Hydroxy-3-methyl-2-oxopentanoate (R05069, EC 1.1.1.86). Catalysed by ketol-acid reductoisomerase: ilvC.
* (R)-3-Hydroxy-3-methyl-2-oxopentanoate => (R)-2,3-Dihydroxy-3-methylpentanoate. (R)-2,3-Dihydroxy-3-methylpentanoate + NADP+ <=> (R)-3-Hydroxy-3-methyl-2-oxopentanoate + NADPH + H+ (R05068, EC 1.1.1.86). Catalysed by ketol-acid reductoisomerase: ilvC.
* (S)-2-Hydroxyglutarate <=> 2-Oxoglutarate. (S)-2-Hydroxyglutarate + Quinone <=> 2-Oxoglutarate + Hydroquinone (R12217, EC 1.1.5.13). Catalysed by (S)-2-hydroxyglutarate dehydrogenase: lhgO (ACLV6H_13175).
* Glycine <=> L-Serine. 5,10-Methylenetetrahydrofolate + Glycine + H2O <=> Tetrahydrofolate + L-Serine (R00945, EC 2.1.2.1). Catalysed by glycine hydroxymethyltransferase: glyA (ACLV6H_08815).
* UDP-N-acetyl-alpha-D-glucosamine <=> UDP-3-O-(3-hydroxytetradecanoyl)-N-acetylglucosamine. (3R)-3-Hydroxytetradecanoyl-[acyl-carrier protein] + UDP-N-acetyl-alpha-D-glucosamine <=> Acyl-carrier protein + UDP-3-O-(3-hydroxytetradecanoyl)-N-acetylglucosamine (R04567, EC 2.3.1.129). Catalysed by UDP-N-acetylglucosamine acyltransferase: lpxA (ACLV6H_23535).
* UDP-2,3-bis(3-hydroxytetradecanoyl)glucosamine + Lipid X <=> Lipid A disaccharide. UDP-2,3-bis(3-hydroxytetradecanoyl)glucosamine + Lipid X <=> UDP + Lipid A disaccharide (R04606, EC 2.4.1.182). Catalysed by lipid-A-disaccharide synthase: lpxB (ACLV6H_05805).
* Lipid A disaccharide <=> 2,3,2'3'-Tetrakis(3-hydroxytetradecanoyl)-D-glucosaminyl-1,6-beta-D-glucosamine 1,4'-bisphosphate. ATP + Lipid A disaccharide <=> ADP + 2,3,2'3'-Tetrakis(3-hydroxytetradecanoyl)-D-glucosaminyl-1,6-beta-D-glucosamine 1,4'-bisphosphate (R04657, EC 2.7.1.130). Catalysed by tetraacyldisaccharide 4'-kinase: lpxK (ACLV6H_10495).
* Malonyl-[acp] methyl ester <=> 3-Ketoglutaryl-[acp] methyl ester. Malonyl-[acp] methyl ester + Malonyl-[acyl-carrier protein] <=> 3-Ketoglutaryl-[acp] methyl ester + CO2 + Acyl-carrier protein (R10115, EC 2.3.1.179). Catalysed by 3-oxoacyl-[acyl-carrier-protein] synthase II: ACLV6H_03820.
* Glutaryl-[acp] methyl ester <=> 3-Ketopimeloyl-[acp] methyl ester. Glutaryl-[acp] methyl ester + Malonyl-[acyl-carrier protein] <=> 3-Ketopimeloyl-[acp] methyl ester + CO2 + Acyl-carrier protein (R10119, EC 2.3.1.179). Catalysed by 3-oxoacyl-[acyl-carrier-protein] synthase II: ACLV6H_03820.
* GTP <=> 2,5-Diamino-6-(5-phospho-D-ribosylamino)pyrimidin-4(3H)-one. GTP + 4 H2O <=> Formate + 2,5-Diamino-6-(5-phospho-D-ribosylamino)pyrimidin-4(3H)-one + 2 Orthophosphate (R00425, EC 3.5.4.25). Catalysed by 3,4-dihydroxy 2-butanone 4-phosphate synthase / GTP cyclohydrolase II: ribA (ACLV6H_08410).
* 2,5-Diamino-6-(5-phospho-D-ribosylamino)pyrimidin-4(3H)-one <=> 5-Amino-6-(5'-phosphoribosylamino)uracil. 2,5-Diamino-6-(5-phospho-D-ribosylamino)pyrimidin-4(3H)-one + H2O <=> 5-Amino-6-(5'-phosphoribosylamino)uracil + Ammonia (R03459, EC 3.5.4.26). Catalysed by diaminohydroxyphosphoribosylaminopyrimidine deaminase / 5-amino-6-(5-phosphoribosylamino)uracil reductase: ribD (ACLV6H_16275).
* 5-Amino-6-(5'-phosphoribosylamino)uracil <=> 5-Amino-6-(5'-phospho-D-ribitylamino)uracil. 5-Amino-6-(5'-phospho-D-ribitylamino)uracil + NADP+ <=> 5-Amino-6-(5'-phosphoribosylamino)uracil + NADPH + H+ (R03458, EC 1.1.1.193). Catalysed by diaminohydroxyphosphoribosylaminopyrimidine deaminase / 5-amino-6-(5-phosphoribosylamino)uracil reductase: ribD.
* D-Ribulose 5-phosphate <=> L-3,4-Dihydroxybutan-2-one 4-phosphate. D-Ribulose 5-phosphate <=> L-3,4-Dihydroxybutan-2-one 4-phosphate + Formate (R07281, EC 4.1.99.12). Catalysed by 3,4-dihydroxy 2-butanone 4-phosphate synthase / GTP cyclohydrolase II: ribA.
* 5-Amino-6-(1-D-ribitylamino)uracil + L-3,4-Dihydroxybutan-2-one 4-phosphate <=> 6,7-Dimethyl-8-(D-ribityl)lumazine. 5-Amino-6-(1-D-ribitylamino)uracil + L-3,4-Dihydroxybutan-2-one 4-phosphate <=> 6,7-Dimethyl-8-(D-ribityl)lumazine + 2 H2O + Orthophosphate (R04457, EC 2.5.1.78). Catalysed by 6,7-dimethyl-8-ribityllumazine synthase: ribH (ACLV6H_19360).
* Aminoimidazole ribotide <=> 4-Amino-2-methyl-5-(phosphooxymethyl)pyrimidine. Aminoimidazole ribotide + S-Adenosyl-L-methionine <=> 4-Amino-2-methyl-5-(phosphooxymethyl)pyrimidine + 5'-Deoxyadenosine + L-Methionine + Formate + CO (R03472, EC 4.1.99.17). Catalysed by phosphomethylpyrimidine synthase: thiC (ACLV6H_10865).
* (2S,4S)-4-Hydroxy-2,3,4,5-tetrahydrodipicolinate <=> 2,3,4,5-Tetrahydrodipicolinate. 2,3,4,5-Tetrahydrodipicolinate + NAD+ + H2O <=> (2S,4S)-4-Hydroxy-2,3,4,5-tetrahydrodipicolinate + NADH + H+ (R04198, EC 1.17.1.8). Catalysed by 4-hydroxy-tetrahydrodipicolinate reductase: dapB (ACLV6H_11135).
* (2S,4S)-4-Hydroxy-2,3,4,5-tetrahydrodipicolinate <=> 2,3,4,5-Tetrahydrodipicolinate. 2,3,4,5-Tetrahydrodipicolinate + NADP+ + H2O <=> (2S,4S)-4-Hydroxy-2,3,4,5-tetrahydrodipicolinate + NADPH + H+ (R04199, EC 1.17.1.8). Catalysed by 4-hydroxy-tetrahydrodipicolinate reductase: dapB.
* LL-2,6-Diaminoheptanedioate <=> meso-2,6-Diaminoheptanedioate (R02735, EC 5.1.1.7). Catalysed by diaminopimelate epimerase: dapF (ACLV6H_16975).
* D-Xylulose <=> D-Xylulose 5-phosphate. ATP + D-Xylulose <=> ADP + D-Xylulose 5-phosphate (R01639, EC 2.7.1.17). Catalysed by xylulokinase: xylB (ACLV6H_15000).
* N-Succinyl-2-L-amino-6-oxoheptanedioate <=> N-Succinyl-LL-2,6-diaminoheptanedioate. N-Succinyl-LL-2,6-diaminoheptanedioate + 2-Oxoglutarate <=> N-Succinyl-2-L-amino-6-oxoheptanedioate + L-Glutamate (R04475, EC 2.6.1.17). Catalysed by acetylornithine/N-succinyldiaminopimelate aminotransferase: ACLV6H_24755.
* L-Homoserine <=> O-Succinyl-L-homoserine. Succinyl-CoA + L-Homoserine <=> CoA + O-Succinyl-L-homoserine (R01777, EC 2.3.1.46). Catalysed by homoserine O-acetyltransferase/O-succinyltransferase: metX (ACLV6H_11100).
* Phenylacetic acid <=> Phenylacetyl-CoA. ATP + Phenylacetic acid + CoA <=> AMP + Diphosphate + Phenylacetyl-CoA (R02539, EC 6.2.1.30). Catalysed by phenylacetate-CoA ligase: ACLV6H_07800.
* Coproporphyrinogen III <=> Coproporphyrin III. Coproporphyrinogen III + 3 Oxygen <=> Coproporphyrin III + 3 Hydrogen peroxide (R04178, EC 1.3.3.15). Catalysed by protoporphyrinogen/coproporphyrinogen III oxidase: hemG.
* Nicotinate D-ribonucleotide <=> Deamino-NAD+. ATP + Nicotinate D-ribonucleotide <=> Diphosphate + Deamino-NAD+ (R03005, EC 2.7.7.18). Catalysed by nicotinate-nucleotide adenylyltransferase: nadD (ACLV6H_12075).
* Glycine <=> Iminoglycine. Glycine + Oxygen <=> Iminoglycine + Hydrogen peroxide (R07463, EC 1.4.3.19). Catalysed by glycine oxidase: thiO (ACLV6H_12810).
* D-Mannose 6-phosphate <=> D-Mannose 1-phosphate (R01818, EC 5.4.2.8). Catalysed by phosphomannomutase: glmM (ACLV6H_20470).
* 1-Deoxy-D-xylulose 5-phosphate <=> 2-C-Methyl-D-erythritol 4-phosphate. 2-C-Methyl-D-erythritol 4-phosphate + NADP+ <=> 1-Deoxy-D-xylulose 5-phosphate + NADPH + H+ (R05688, EC 1.1.1.267). Catalysed by 1-deoxy-D-xylulose-5-phosphate reductoisomerase: dxr (ACLV6H_06090).
* 2-C-Methyl-D-erythritol 2,4-cyclodiphosphate <=> 1-Hydroxy-2-methyl-2-butenyl 4-diphosphate. 2-C-Methyl-D-erythritol 2,4-cyclodiphosphate + 2 Reduced ferredoxin <=> 1-Hydroxy-2-methyl-2-butenyl 4-diphosphate + H2O + 2 Oxidized ferredoxin (R08689, EC 1.17.7.1). Catalysed by (E)-4-hydroxy-3-methylbut-2-enyl-diphosphate synthase: ispG (ACLV6H_05460).
* 2-C-Methyl-D-erythritol 2,4-cyclodiphosphate <=> 1-Hydroxy-2-methyl-2-butenyl 4-diphosphate. 1-Hydroxy-2-methyl-2-butenyl 4-diphosphate + H2O + Oxidized flavodoxin <=> 2-C-Methyl-D-erythritol 2,4-cyclodiphosphate + Reduced flavodoxin (R10859, EC 1.17.7.3). Catalysed by (E)-4-hydroxy-3-methylbut-2-enyl-diphosphate synthase: ispG.
* Formylmethanofuran <=> 5-Formyl-5,6,7,8-tetrahydromethanopterin. Formylmethanofuran + 5,6,7,8-Tetrahydromethanopterin <=> Methanofuran + 5-Formyl-5,6,7,8-tetrahydromethanopterin (R03390, EC 2.3.1.101). Catalysed by formylmethanofuran--tetrahydromethanopterin N-formyltransferase: fhcD (ACLV6H_03155), fhcD (ACLV6H_25405).
* 5-Formyl-5,6,7,8-tetrahydromethanopterin <=> 5,10-Methenyltetrahydromethanopterin. 5,10-Methenyltetrahydromethanopterin + H2O <=> 5-Formyl-5,6,7,8-tetrahydromethanopterin + H+ (R03464, EC 3.5.4.27). Catalysed by methenyltetrahydromethanopterin cyclohydrolase: mch (ACLV6H_23310).
* Anthraniloyl-CoA <=> 2-Methylquinolin-4-ol. Anthraniloyl-CoA + 2 Malonyl-CoA <=> 2-Methylquinolin-4-ol + 3 CO2 + 3 CoA (R12049, EC 2.3.1.-). Catalysed by acyl carrier protein: ACLV6H_22015.
* Indoleglycerol phosphate <=> Indole. Indoleglycerol phosphate <=> Indole + D-Glyceraldehyde 3-phosphate (R02340, EC 4.2.1.20). Catalysed by tryptophan synthase alpha chain: trpA.
* Pantetheine 4'-phosphate <=> Dephospho-CoA. ATP + Pantetheine 4'-phosphate <=> Diphosphate + Dephospho-CoA (R03035, EC 2.7.7.3). Catalysed by pantetheine-phosphate adenylyltransferase: coaD (ACLV6H_16785).
* Nitrogen <=> Ammonia. 16 ATP + Nitrogen + 8 Reduced ferredoxin + 8 H+ + 16 H2O <=> 16 Orthophosphate + 16 ADP + 8 Oxidized ferredoxin + 2 Ammonia + Hydrogen (R05185, EC 1.18.6.1). Catalysed by nitrogenase molybdenum-iron protein alpha chain: nifD (ACLV6H_23040); nitrogenase iron protein NifH: nifH (ACLV6H_23035).
* Acetate <=> Acetyl-CoA. ATP + Acetate + CoA <=> AMP + Diphosphate + Acetyl-CoA (R00235, EC 6.2.1.1). Catalysed by acetyl-CoA synthetase: acs (ACLV6H_23225).
* 5,10-Methylenetetrahydrofolate <=> 5-Methyltetrahydrofolate. 5-Methyltetrahydrofolate + NAD+ <=> 5,10-Methylenetetrahydrofolate + NADH + H+ (R07168, EC 1.5.1.54). Catalysed by methylenetetrahydrofolate reductase (NADH): metF (ACLV6H_14060).
* 2-Oxo-3-hydroxy-4-phosphobutanoate <=> O-Phospho-4-hydroxy-L-threonine. O-Phospho-4-hydroxy-L-threonine + 2-Oxoglutarate <=> 2-Oxo-3-hydroxy-4-phosphobutanoate + L-Glutamate (R05085, EC 2.6.1.52). Catalysed by phosphoserine aminotransferase: serC (ACLV6H_11380).
* O-Phospho-4-hydroxy-L-threonine <=> 2-Amino-3-oxo-4-phosphonooxybutyrate. O-Phospho-4-hydroxy-L-threonine + NAD+ <=> 2-Amino-3-oxo-4-phosphonooxybutyrate + NADH + H+ (R05681, EC 1.1.1.262). Catalysed by 4-hydroxythreonine-4-phosphate dehydrogenase: pdxA (ACLV6H_03280).
* 2-Amino-3-oxo-4-phosphonooxybutyrate <=> 3-Amino-2-oxopropyl phosphate. 2-Amino-3-oxo-4-phosphonooxybutyrate <=> 3-Amino-2-oxopropyl phosphate + CO2 (R07406, EC 1.1.1.262). Catalysed by 4-hydroxythreonine-4-phosphate dehydrogenase: pdxA.
* 2-Dehydro-3-deoxy-6-phospho-D-gluconate <=> D-Glyceraldehyde 3-phosphate + Pyruvate (R05605, EC 4.1.2.14). Catalysed by 2-dehydro-3-deoxyphosphogluconate aldolase / (4S)-4-hydroxy-2-oxoglutarate aldolase: ACLV6H_09730.
* IMP <=> Inosine. IMP + H2O <=> Inosine + Orthophosphate (R01126, EC 3.1.3.5). Catalysed by 5'/3'-nucleotidase: surE (ACLV6H_14765), ACLV6H_23205.
* AMP <=> Adenosine. AMP + H2O <=> Adenosine + Orthophosphate (R00183, EC 3.1.3.5). Catalysed by 5'/3'-nucleotidase: surE, ACLV6H_23205.
* UDP-N-acetyl-alpha-D-glucosamine <=> UDP-2-acetamido-2,6-dideoxy-beta-L-arabino-hexos-4-ulose. UDP-N-acetyl-alpha-D-glucosamine <=> UDP-2-acetamido-2,6-dideoxy-beta-L-arabino-hexos-4-ulose + H2O (R09697, EC 4.2.1.115). Catalysed by UDP-N-acetylglucosamine 4,6-dehydratase: pseB (ACLV6H_06915).
* N-Carbamoyl-L-aspartate <=> (S)-Dihydroorotate. (S)-Dihydroorotate + H2O <=> N-Carbamoyl-L-aspartate (R01993, EC 3.5.2.3). Catalysed by dihydroorotase: ACLV6H_09195, ACLV6H_18570.
* Orotate + 5-Phospho-alpha-D-ribose 1-diphosphate <=> Orotidine 5'-phosphate. Orotidine 5'-phosphate + Diphosphate <=> Orotate + 5-Phospho-alpha-D-ribose 1-diphosphate (R01870, EC 2.4.2.10). Catalysed by orotate phosphoribosyltransferase: pyrE (ACLV6H_21150).
* Orotidine 5'-phosphate <=> UMP. Orotidine 5'-phosphate <=> UMP + CO2 (R00965, EC 4.1.1.23). Catalysed by orotidine-5'-phosphate decarboxylase: pyrF (ACLV6H_24255).
* 7,8-Diaminononanoate <=> Dethiobiotin. ATP + 7,8-Diaminononanoate + CO2 <=> ADP + Orthophosphate + Dethiobiotin (R03182, EC 6.3.3.3). Catalysed by dethiobiotin synthetase: bioD (ACLV6H_15355).

This pathway is Metabolic pathways - Crateriforma spongiae.
KEGG pathway cspn01100
